One subsystem of Pseudomonas_SEED_model (YongNie-PKU/GSMM-models), a genome-scale metabolic model of an organism or community that the file does not name: 3 reactions and 2 genes.
The model file names no subsystems; reactions are grouped by the subsystem or pathway that their identifiers have in BiGG, VMH, KEGG or MetaCyc, so a group may be only a fragment of its pathway.

reaction | equation | compartment | EC | gene rule | PMID
rxn07680 | NAD + 3-Hydroxy-OPC8-CoA <=> NADH + H+ + 3-Oxo-OPC8-CoA | cytosol_0 | 1.1.1.211, 1.1.1.35 | ENSB:QgceENKjafeNI6B or ENSB:teMZCOLEpWIQ5A- | -
rxn07688 | NAD + 3-Hydroxy-OPC4-CoA <=> NADH + H+ + 3-Oxo-OPC4-CoA | cytosol_0 | 1.1.1.211, 1.1.1.35 | ENSB:QgceENKjafeNI6B or ENSB:teMZCOLEpWIQ5A- | -
rxn07684 | NAD + 3-Hydroxy-OPC6-CoA <=> NADH + H+ + 3-Oxo-OPC6-CoA | cytosol_0 | 1.1.1.211, 1.1.1.35 | ENSB:teMZCOLEpWIQ5A- or ENSB:QgceENKjafeNI6B | -

Subsystem: alpha-Linolenic acid metabolism